outputD (diCenzo-GC/Tn-Core): Pantothenate and CoA biosynthesis
Organism: an organism or community that the file does not name
10 reactions and 7 genes.
The model file names no subsystems; reactions are grouped by the subsystem or pathway that their identifiers have in BiGG, VMH, KEGG or MetaCyc, so a group may be only a fragment of its pathway.

reaction | equation | compartment | EC | gene rule | PMID
rxn12510_c0: ATP:pantothenate 4'-phosphotransferase | ATP + PAN <-> ADP + 4-phosphopantothenate | cytosol | 2.7.1.33 | smc02567 | -
rxn09177_c0: phosphopantothenate-cysteine ligase | L-Cysteine + CTP + 4-phosphopantothenate -> PPi + CMP + (R)-4'-Phosphopantothenoyl-L-cysteine | cytosol | 6.3.2.5 | smc01161 | -
rxn02341_c0: N-[(R)-4'-Phosphopantothenoyl]-L-cysteine carboxy-lyase | H+ + (R)-4'-Phosphopantothenoyl-L-cysteine -> CO2 + Phosphopantetheine | cytosol | 4.1.1.36 | smc01161 and smc01161 | -
rxn02175_c0: ATP:pantetheine-4'-phosphate adenylyltransferase | ATP + Phosphopantetheine <-> PPi + Dephospho-CoA | cytosol | 2.7.7.3 | smc01209 | -
rxn00100_c0: ATP:dephospho-CoA 3'-phosphotransferase | ATP + Dephospho-CoA -> ADP + CoA | cytosol | 2.7.1.24 | smc02790 | -
rxn12512_c0: 4 Phosphopantothenate L cysteine ligase | ATP + L-Cysteine + 4-phosphopantothenate -> PPi + (R)-4'-Phosphopantothenoyl-L-cysteine + AMP | cytosol | 6.3.2.5, 6.3.2.51 | smc01161 | -
rxn02186_c0: 2,3-Dihydroxy-3-methylbutanoate:NADP+ oxidoreductase (isomerizing) | H+ + NADPH + ALCTT <-> NADP + 2,3-Dihydroxy-isovalerate | cytosol | 1.1.1.86 | smc04346 | -
rxn00898_c0: 2,3-Dihydroxy-3-methylbutanoate hydro-lyase | 2,3-Dihydroxy-isovalerate -> H2O + 3-Methyl-2-oxobutanoate | cytosol | 4.2.1.9 | smc04045 | -
rxn00912_c0: 5,10-Methylenetetrahydrofolate:3-methyl-2-oxobutanoate | H2O + 3-Methyl-2-oxobutanoate + 5-10-Methylenetetrahydrofolate <-> Tetrahydrofolate + 2-Dehydropantoate | cytosol | 2.1.2.11 | smc01881 | -
rxn01790_c0: Pantoate NADP 2 oxidoreductase | NADP + Pantoate <-> H+ + NADPH + 2-Dehydropantoate | cytosol | 1.1.1.169 | smc04346 | -